Unassigned in Escherichia coli str. K-12 substr. MG1655
Subsystem of iJO1366 (dn8-bit/Muacc), a genome-scale metabolic model of Escherichia coli str. K-12 substr. MG1655. It holds 27 reactions and 34 genes.

- Reduced thioredoxin + fused thiol:disulfide interchange protein (oxidized) => Oxidized thioredoxin + fused thiol:disulfide interchange protein (reduced) in the cytoplasm. DsbD reductase, encoded by (dsbD and trxC) or (dsbD and trxA).
- S-Adenosyl-L-methionine + trans-Aconitate => S-Adenosyl-L-homocysteine + E-3-carboxy-2-pentenedioate 6-methyl ester in the cytoplasm. Trans-aconitate methyltransferase (EC 2.1.1.144), encoded by tam.
- trans-Aconitate <=> cis-Aconitate in the cytoplasm. aconitate isomerase (spontaneous) (EC 5.3.3.7), spontaneous (no gene).
- glutaredoxin (oxidized) + 2 Reduced glutathione => Oxidized glutathione + glutaredoxin (reduced) in the cytoplasm. glutaredoxin reductase (EC 1.8.4.2), encoded by ((grxB or grxC) or grxD) or grxA.
- Selenide + ATP + H2O => AMP + Phosphate + Selenophosphate in the cytoplasm. Selenophosphate synthase (EC 2.7.9.3), encoded by selD.
- Oxalureate + Phosphate => Oxamate + Carbamoyl phosphate in the cytoplasm. oxamate transcarbamoylase (EC 2.1.3.5), no gene assigned.
- ATP + Ammonium + CO2 <=> 2 H+ + ADP + Carbamoyl phosphate in the cytoplasm. Carbamate kinase (EC 2.7.2.2), encoded by (ybcF or yahI) or yqeA.
- Menaquinone 8 [cytoplasm] + periplasmic protein disulfide isomerase I (reduced) [periplasm] => Menaquinol 8 [cytoplasm] + periplasmic protein disulfide isomerase I (oxidized) [periplasm]. DsbA protein reoxidation reaction (anaerobic), encoded by dsbA and dsbB.
- periplasmic protein disulfide isomerase I (reduced) [periplasm] + Ubiquinone-8 [cytoplasm] => Ubiquinol-8 [cytoplasm] + periplasmic protein disulfide isomerase I (oxidized) [periplasm]. DsbA protein reoxidation reaction (aerobic), encoded by dsbA and dsbB.
- 2 Superoxide anion + 2 H+ => Hydrogen peroxide + O2 in the cytoplasm. superoxide dismutase (EC 1.15.1.1), encoded by sodA or sodB. Closed in the default model.
- applipoprotein + Phosphatidylglycerol (dihexadecanoyl, n-C16:0) => lipoprotein + 2-Acyl-sn-glycero-3-phosphoglycerol (n-C16:0) in the periplasm. apolipoprotein N-acyltransferase (phosphatidylglycerol, periplasm), encoded by lnt and lpp.
- Phosphonate + H2O => H2 + Phosphate in the periplasm. Phosphonate hydrogenase (periplasm), encoded by phoA.
- NAD+ + Choline => H+ + NADH + Betaine aldehyde in the cytoplasm. choline dehydrogenase (EC 1.1.99.1), encoded by betA.
- NAD+ + H2O + Betaine aldehyde => 2 H+ + NADH + Glycine betaine in the cytoplasm. betaine-aldehyde dehydrogenase (EC 1.2.1.8), encoded by betB.
- NADP+ + H2O + Betaine aldehyde => 2 H+ + NADPH + Glycine betaine in the cytoplasm. betaine-aldehyde dehydrogenase (EC 1.2.1.8), encoded by betB.
- NADPH + 2 flavodoxin semi oxidized => NADP+ + H+ + 2 Flavodoxin reduced in the cytoplasm. flavodoxin reductase (NADPH), encoded by (fldA and fpr) or (fldB and fpr).
- periplasmic disulfide isomerase/thiol-disulphide oxidase (oxidized) + 2 Reduced glutathione => periplasmic disulfide isomerase/thiol-disulphide oxidase (reduced) + Oxidized glutathione in the periplasm. DsbG:glutathione thiotransferase, encoded by dsbG.
- H2O + CO2 <=> H+ + Bicarbonate in the cytoplasm. HCO3 equilibration reaction (EC 4.2.1.1), encoded by can or cynT.
- 2 Reduced glutathione + protein disulfide isomerase II (oxidized) => protein disulfide isomerase II (reduced) + Oxidized glutathione in the periplasm. DsbC:glutathione thiotransferase, encoded by dsbC.
- Hydrogen peroxide + Reduced thioredoxin => Oxidized thioredoxin + 2 H2O in the cytoplasm. hydrogen peroxide reductase (thioredoxin) (EC 1.11.1.15, 1.11.1.16), encoded by ((bcp and trxA) or (bcp and trxC)) or btuE.
- Thiosulfate + Hydrogen cyanide => H+ + Thiocyanate + Sulfite in the cytoplasm. Cyanide sulfurtransferase (EC 2.8.1.1), encoded by glpE.
- 2 H+ + 2 Superoxide anion => O2 + Hydrogen peroxide in the periplasm. superoxide dismutase (EC 1.15.1.1), encoded by sodC. Closed in the default model.
- ATP + H2O => H+ + Phosphate + ADP in the cytoplasm. ATP maintenance requirement (EC 3.6.1.15, 3.6.1.3, 3.6.1.5), no gene assigned.
- phosphatidylethanolamine (dihexadecanoyl, n-C16:0) + applipoprotein => lipoprotein + 2-Acyl-sn-glycero-3-phosphoethanolamine (n-C16:0) in the periplasm. apolipoprotein N-acyltransferase (phosphatidylethanolamine, periplasm), encoded by lnt and lpp.
- Urate + 2 H2O + O2 => Hydrogen peroxide + Allantoin + CO2 in the cytoplasm. uricase (EC 1.7.3.3), no gene assigned.
- Hydrogen peroxide + 2 Reduced glutathione => Oxidized glutathione + 2 H2O in the cytoplasm. glutathione peridoxase (EC 1.11.1.9), encoded by btuE.
- 2 Hydrogen peroxide => 2 H2O + O2 in the cytoplasm. catalase (EC 1.11.1.6), encoded by katE or katG. Closed in the default model.